CDP-diacylglycerol biosynthesis II in Pseudomonas putida KT2440
Subsystem of RA11 (SystemsBioinformatics/pub-data), a genome-scale metabolic model of Pseudomonas putida KT2440. It holds 4 reactions and 4 genes.

reaction | equation | compartment | EC | gene rule | PMID
GLYC3PDEHYDROGBIOSYN-RXN: glycerol-3-phosphate dehydrogenase | glycerone phosphate + NADH-P-OR-NOP + H+ -> sn-glycerol 3-phosphate + NAD(P)+ | system | 1.1.1.94 | PP_4169 | -
RXN-10462: acyl-acp:sn-glycerol-3-phosphate 1-O-acyltransferase;glycerol 3-phosphate acyltransferase | Acyl-[acyl-carrier protein] + sn-glycerol 3-phosphate -> Acyl carrier protein + ACYL-SN-GLYCEROL-3P | system | 2.3.1.15 | PP_1520 | -
1-ACYLGLYCEROL-3-P-ACYLTRANSFER-RXN: lysophosphatidate acyltransferase;1-acylglycerol-3-phosphate acyltransferase;acyl-[acp]:1-acyl-sn-glycerol-3-phosphate 2-O-acyltransferase;1-acyl-sn-gylcerol-3-phosphate acyl transferase | Acyl-[acyl-carrier protein] + ACYL-SN-GLYCEROL-3P -> Acyl carrier protein + 1-acyl-2-hexadecenoyl-sn-glycero-3-phosphate | system | 2.3.1.51 | PP_1844 | -
CDPDIGLYSYN-RXN: phosphatidate cytidylyltransferase;CDP-diacylglycerol synthase;CTP:phosphatidate cytidyltransferase | CTP + 1-acyl-2-hexadecenoyl-sn-glycero-3-phosphate + H+ -> CDP-DAG + diphosphate | system | 2.7.7.41 | PP_1596 | -